Pentose and glucuronate interconversions in Staphylococcus aureus PPUKM 332 2009
Subsystem of AGORA2 Staphylococcus aureus PPUKM 332 2009, a genome-scale metabolic model of Staphylococcus aureus PPUKM 332 2009, version 2.01. It holds 3 reactions and 2 genes.

reaction | equation | compartment | EC | gene rule | PMID
ABTOXy: L-arabinitol:NADP oxidoreductase | L-arabinitol + Nicotinamide adenine dinucleotide phosphate ⇌ L-arabinose + proton + Nicotinamide adenine dinucleotide phosphate - reduced | cytosol | 1.1.1.21 | C767_RS0103830 | -
RB5PE: L-ribulose-5-phosphate 3-epimerase | L-Ribulose 5-phosphate ⇌ L-Xylulose 5-phosphate | cytosol | 5.1.3.22, 5.-.-.- | 1235276.3.1263_38.peg | -
UDPGDr: UDPglucoseNAD+ oxidoreductase | Water + 2 Nicotinamide adenine dinucleotide + UDPglucose ⇌ 3 proton + 2 Nicotinamide adenine dinucleotide - reduced + UDP-D-glucuronate | cytosol | 1.1.1.22 | - | -

Genes: C767_RS0103830, 1235276.3.1263_38.peg